Lactobacillus salivarius strain 609_LSAL (Tjmoutinho/Lactobacillus), a genome-scale metabolic model of Ligilactobacillus salivarius: subsystems with one or two reactions
The model file names no subsystems; reactions are grouped by the subsystem or pathway that their identifiers have in BiGG, VMH, KEGG or MetaCyc, so a group may be only a fragment of its pathway.

1. beta-D-Galactosyl-1,4-beta-D-glucosylceramide galactohydrolase, EC 3.2.1.23
   H2O + LacCer ⇌ Galactose + Glucocerebroside  (cytosol)
   Genes: 1624_._26_._peg_._1628
2. beta-D-Galactosyl-1,4-beta-D-glucosylceramide galactohydrolase, EC 3.2.1.23
   H2O + LacCer ⇌ beta D-Galactose + Glucocerebroside  (cytosol)
   Genes: 1624_._26_._peg_._1628
Subsystem: Sphingolipid metabolism

1. (S)-3-Hydroxybutanoyl-CoA:NADP+ oxidoreductase, EC 1.1.1.157
   NADP + (S)-3-Hydroxybutyryl-CoA ⇌ NADPH + H+ + Acetoacetyl-CoA  (cytosol)
   Genes: 1624_._26_._peg_._1122 or 1624_._26_._peg_._1122
2. 4-Carboxymuconolactone carboxy-lyase, EC 4.1.1.44
   H+ + 4-Carboxymuconolactone → CO2 + 3-oxoadipate-enol-lactone  (cytosol)
   Genes: 1624_._26_._peg_._1768
Subsystem: Benzoate degradation

1. trans-2-Methyl-5-isopropylhexa-2,5-dienal dehydrogenase, EC 1.2.1.-
   H2O + NAD + trans-2-Methyl-5-isopropylhexa-2,5-dienal ⇌ NADH + 2 H+ + trans-2-Methyl-5-isopropylhexa-2,5-dienoic acid  (cytosol)
   Genes: 1624_._26_._peg_._1565
2. cis-2-Methyl-5-isopropylhexa-2,5-dienal dehydrogenase, EC 1.2.1.-
   H2O + NAD + cis-2-Methyl-5-isopropylhexa-2,5-dienal ⇌ NADH + 2 H+ + cis-2-Methyl-5-isopropylhexa-2,5-dienoic acid  (cytosol)
   Genes: 1624_._26_._peg_._1565
Subsystem: Limonene and pinene degradation

1. S-ribosylhomocysteine lyase, EC 4.4.1.21
   S-Ribosylhomocysteine → Homocysteine + 4-5-dihydroxy-2-3-pentanedione  (cytosol)
   Genes: 1624_._26_._peg_._728
Subsystem: S-adenosyl-L-methionine cycle I

1. sn-glycerol 3-phosphate:ubiquinone-8 oxidoreductase, EC 1.1.5.3, 1.1.99.5
   Glycerol-3-phosphate + Ubiquinone-8 → Glycerone-phosphate + Ubiquinol-8  (cytosol)
   Genes: 1624_._26_._peg_._1785
2. anaerobic glycerol-3-phosphate dehydrogenase, EC 1.1.5.3, 1.1.99.5
   Glycerol-3-phosphate + 2-Demethylmenaquinone 8 ⇌ Glycerone-phosphate + 2-Demethylmenaquinol 8  (cytosol)
   Genes: 1624_._26_._peg_._1785
Subsystem: glycerol-3-phosphate to cytochrome bo oxidase electron transfer

1. diphosphate phosphohydrolase, EC 3.6.1.1
   H2O + PPi → 2 Phosphate + H+  (cytosol)
   Genes: 1624_._26_._peg_._358
Subsystem: (aminomethyl)phosphonate degradation

1. N-Acetyl-beta-alanine amidohydrolase, EC 3.5.1.21
   H2O + N-Acetyl-beta-alanine ⇌ Acetate + beta-Alanine  (cytosol)
   Genes: 1624_._26_._peg_._490
2. beta-alanyl-CoA ammonia-lyase (acryloyl-CoA-forming), EC 4.3.1.6
   beta-Alanyl-CoA ⇌ NH3 + Acrylyl-CoA  (cytosol)
   Genes: 1624_._26_._peg_._50
Subsystem: beta-Alanine metabolism

1. CTP:ethanolamine-phosphate cytidylyltransferase, EC 2.7.7.14
   CTP + Ciliatine ⇌ PPi + H+ + CMPciliatine  (cytosol)
   Genes: 1624_._26_._peg_._178
Subsystem: Phosphonate and phosphinate metabolism

1. galactarate hydro-lyase (5-dehydro-4-deoxy-D-glucarate-forming), EC 4.2.1.42
   D-Mucic acid → H2O + 5-Dehydro-4-deoxy-D-glucarate  (cytosol)
   Genes: 1624_._26_._peg_._1418
2. rxn07493, EC 2.7.7.-, 2.7.7.69
   Phosphate + H+ + GDP-L-galactose ⇌ GDP + L-Galactose 1-phosphate  (cytosol)
   Genes: 1624_._26_._peg_._297
Subsystem: Ascorbate and aldarate metabolism

1. 2-deoxy-D-gluconate 3-dehydrogenase, EC 1.1.1.125
   NAD + 2-Deoxy-D-gluconate ⇌ NADH + H+ + 3-Dehydro-2-deoxy-D-gluconate  (cytosol)
   Genes: 1624_._26_._peg_._1534
Subsystem: 2-deoxy-D-glucose 6-phosphate degradation

1. 1D-myo-Inositol 1-phosphate phosphohydrolase, EC 3.1.3.25
   H2O + Inositol 1-phosphate → Phosphate + L-Inositol  (cytosol)
   Genes: 1624_._26_._peg_._196
2. 1D-myo-Inositol 4-phosphate phosphohydrolase, EC 3.1.3.25
   H2O + Inositol 4-phosphate → Phosphate + L-Inositol  (cytosol)
   Genes: 1624_._26_._peg_._196
Subsystem: Inositol phosphate metabolism

1. N-(D-1-carboxyethyl)-beta-alanine:NAD+ oxidoreductase (beta-alanine-forming), EC 1.5.1.26
   H2O + NAD + beta-Alanopine ⇌ NADH + Pyruvate + H+ + beta-Alanine  (cytosol)
   Genes: 1624_._26_._peg_._300
Subsystem: pyruvate fermentation to opines

1. L-Citrulline N5-carbamoyldihydrolase, EC 3.5.1.20
   H2O + 2 H+ + Citrulline ⇌ CO2 + NH3 + Ornithine  (cytosol)
   Genes: 1624_._26_._peg_._1253 or 1624_._26_._peg_._1254 or 1624_._26_._peg_._1524
Subsystem: L-proline biosynthesis II (from arginine)

1. UDP-N-acetyl-D-mannosamine:N-acetyl-beta-D-glucosaminyldiphosphoundecaprenol beta-1,4-N-acetylmannosaminyltransferase, EC 2.4.1.187
   UDP-N-acetyl-D-mannosamine + Undecaprenyl diphospho N-acetyl-glucosamine ⇌ UDP + N-Acetyl-beta-D-mannosaminyl-1,4-N-acetyl-D- glucosaminyldiphosphoundecaprenol  (cytosol)
   Genes: 1624_._26_._peg_._640
Subsystem: poly(ribitol phosphate) wall teichoic acid biosynthesis I (B. subtilis)

1. sucrose:sucrose 1'-beta-D-fructosyltransferase, EC 2.4.1.99
   2 Sucrose ⇌ D-Glucose + 1F-beta-D-Fructosylsucrose  (cytosol)
   Genes: 1624_._26_._peg_._641
Subsystem: fructan biosynthesis

1. glycerol transport in/out via diffusion reversible
   Glycerol [cytosol] ⇌ Glycerol [extracellular]
   Genes: 1624_._26_._peg_._1784 or 1624_._26_._peg_._562 or 1624_._26_._peg_._98
Subsystem: glycerol degradation I

1. ATP:3'-dephospho-CoA 5-triphosphoribosyltransferase, EC 2.4.2.52, 2.7.8.25
   ATP + Dephospho-CoA ⇌ Adenine + 2'-(5''-triphosphoribosyl)-3'-dephospho-CoA  (cytosol)
   Genes: 1624_._26_._peg_._238
Subsystem: citrate lyase activation

1. FMNH2:NAD+ oxidoreductase, EC 1.5.1.-, 1.5.1.29, 1.5.1.39
   NADH + FMN + 2 H+ → NAD + FMNH2  (cytosol)
   Genes: 1624_._26_._peg_._1171
Subsystem: Butirosin and neomycin biosynthesis

1. rxn03762, EC 2.5.1.66
   L-Arginine + Glyceraldehyde3-phosphate ⇌ Phosphate + H+ + L-N2-(2-Carboxyethyl)arginine  (cytosol)
   Genes: 1624_._26_._peg_._1596 or 1624_._26_._peg_._248
Subsystem: Clavulanic acid biosynthesis

1. ATP:riboflavin 5'-phosphotransferase, EC 2.7.1.26
   ATP + Riboflavin ⇌ ADP + FMN + H+  (cytosol)
   Genes: 1624_._26_._peg_._222 and 1624_._26_._peg_._222
2. ATP:FMN adenylyltransferase, EC 2.7.7.2
   ATP + FMN → PPi + FAD  (cytosol)
   Genes: 1624_._26_._peg_._222 and 1624_._26_._peg_._222
Subsystem: Riboflavin metabolism

1. Sedoheptulose 1,7-bisphosphate D-glyceraldehyde-3-phosphate-lyase, EC 4.1.2.-, 4.1.2.13
   Sedoheptulose 1,7-bisphosphate ⇌ Glycerone-phosphate + D-Erythrose4-phosphate  (cytosol)
   Genes: 1624_._26_._peg_._1659
2. D-fructose-6-phosphate D-erythrose-4-phosphate-lyase (adding phosphate; acetyl-phosphate-forming), EC 4.1.2.22
   Phosphate + D-fructose-6-phosphate → H2O + Acetylphosphate + D-Erythrose4-phosphate  (cytosol)
   Genes: 1624_._26_._peg_._1166
Subsystem: Carbon fixation in photosynthetic organisms

1. Acylamide aminohydrolase, EC 3.5.1.4
   H2O + Benzamide → NH3 + Benzoate  (cytosol)
   Genes: 1624_._26_._peg_._1745
2. 4-Nitrophenyl phosphate phosphohydrolase, EC 3.1.3.1, 3.1.3.2, 3.1.3.41
   H2O + 4-Nitrophenyl phosphate → Phosphate + PNP  (cytosol)
   Genes: 1624_._26_._peg_._869
Subsystem: Aminobenzoate degradation

1. (S)-3-Hydroxybutanoyl-CoA:NADP+ oxidoreductase, EC 1.1.1.157, 1.1.1.36
   NADP + 3-Hydroxybutanoyl-CoA ⇌ NADPH + 2 H+ + Acetoacetyl-CoA  (cytosol)
   Genes: 1624_._26_._peg_._1122
Subsystem: acetyl-CoA fermentation to butanoate II

1. acetyl-CoA:acetoacetyl-CoA C-acetyltransferase (thioester-hydrolysing, carboxymethyl-forming), EC 2.3.3.10, 4.1.3.5
   H2O + Acetyl-CoA + Acetoacetyl-CoA → CoA + H+ + HMG-CoA  (cytosol)
   Genes: 1624_._26_._peg_._1259
Subsystem: Synthesis and degradation of ketone bodies

1. rxn07261, EC 2.7.8.1
   CMP + 2 H+ + Plasmenylethanolamine ⇌ CDPethanolamine + 1-Alkenyl-2-acylglycerol  (cytosol)
   Genes: 1624_._26_._peg_._900
2. CDPethanolamine:1-alkyl-2-acylglycerol ethanolaminephosphotransferase, EC 2.7.8.1
   CDPethanolamine + 1-Alkyl-2-acylglycerol ⇌ CMP + 2 H+ + 1-Alkyl-2-acylglycerophosphoethanolamine  (cytosol)
   Genes: 1624_._26_._peg_._900
Subsystem: Ether lipid metabolism

1. ATP:lipoate adenylyltransferase, EC 2.7.7.63
   ATP + Lipoate ⇌ PPi + Lipoyl-AMP  (cytosol)
   Genes: 1624_._26_._peg_._1107
Subsystem: Lipoic acid metabolism

1. UDP galactose:undecaprenyl-phosphate galactose phosphotransferase, EC 2.7.8.6
   UDP-galactose + Undecaprenylphosphate ⇌ UMP + alpha-D-Galactosyl-diphosphoundecaprenol  (cytosol)
   Genes: 1624_._26_._peg_._1415
Subsystem: succinoglycan biosynthesis

1. rxn03921, EC 1.2.1.-
   H2O + NAD + 1-Hydroxy-2-naphthaldehyde ⇌ NADH + 2 H+ + 1-Hydroxy-2-naphthoate  (cytosol)
   Genes: 1624_._26_._peg_._1565
2. 2-formylbenzoate:NAD+ oxidoreductase, EC 1.2.1.78
   H2O + NAD + o-Formylbenzoic acid ⇌ NADH + 2 H+ + Phthalate  (cytosol)
   Genes: 1624_._26_._peg_._1565
Subsystem: Polycyclic aromatic hydrocarbon degradation

1. 6-Amino-2-oxohexanoate cyclation
   2-Oxo-6-aminocaproate → H2O + H+ + delta1-Piperideine-2-carboxylate  (cytosol)
2. N2-(D-1-carboxylethyl)-L-lysine:NADP+ oxidoreductase (L-lysine-forming), EC 1.5.1.16
   H2O + NADP + Lysopine ⇌ NADPH + Pyruvate + L-Lysine + H+  (cytosol)
   Genes: 1624_._26_._peg_._638
Subsystem: Lysine degradation

1. trans-3-Chloro-2-propene-1-ol:NAD+ oxidoreductase, EC 1.1.1.1
   NAD + trans-3-Chloro-2-propene-1-ol ⇌ NADH + H+ + 3-Chloroallyl aldehyde  (cytosol)
   Genes: 1624_._26_._peg_._1005 or 1624_._26_._peg_._940
2. cis-3-Chloro-2-propene-1-ol:NAD+ oxidoreductase, EC 1.1.1.1
   NAD + cis-3-Chloro-2-propene-1-ol ⇌ NADH + H+ + cis-3-Chloroallyl aldehyde  (cytosol)
   Genes: 1624_._26_._peg_._1005 or 1624_._26_._peg_._940
Subsystem: Chloroalkane and chloroalkene degradation

1. S-Adenosyl-L-methionine:5,7,4'-trihydroxyflavone 4'-O-methyltransferase, EC 2.1.1.75
   S-Adenosyl-L-methionine + Apigenin ⇌ S-Adenosyl-homocysteine + H+ + Acacetin  (cytosol)
   Genes: 1624_._26_._peg_._841
Subsystem: Flavone and flavonol biosynthesis

1. (R)-Acetoin racemase, EC 5.1.2.4
   ACTN ⇌ (S)-Acetoin  (cytosol)
   Genes: 1624_._26_._peg_._1516
Subsystem: Butanoate metabolism

1. Farnesyl diphosphate:Isopentenyl diphosphate farnesyl cistransferase, EC 2.5.1.-
   Isopentenyldiphosphate + Farnesyldiphosphate → PPi + H+ + trans,trans,cis-Geranylgeranyl diphosphate  (cytosol)
   Genes: 1624_._26_._peg_._933
Subsystem: rubber biosynthesis

1. nitrite:NADP+ oxidoreductase, EC 1.7.1.2, 1.7.1.3
   H2O + NADP + Nitrite ⇌ NADPH + H+ + Nitrate  (cytosol)
   Genes: 1624_._26_._peg_._762
Subsystem: Nitrogen metabolism

1. dimethylallyl-diphosphate:leachianone-G 2''-dimethylallyltransferase, EC 2.5.1.71
   DMAPP + Leachianone G ⇌ PPi + H+ + Sophoraflavanone G  (cytosol)
   Genes: 1624_._26_._peg_._159
Subsystem: sophoraflavanone G biosynthesis

1. Phosphoenolpyruvate:glycerone phosphotransferase, EC 2.7.1.121
   Phosphoenolpyruvate + Glycerone ⇌ Pyruvate + Glycerone-phosphate  (cytosol)
   Genes: 1624_._26_._peg_._563 or 1624_._26_._peg_._563 or 1624_._26_._peg_._564 or 1624_._26_._peg_._565
Subsystem: glycerol degradation V

1. rxn11040, EC 1.1.1.343, 1.1.1.44
   NAD + 6-Phospho-D-gluconate ⇌ NADH + CO2 + D-Ribulose5-phosphate  (cytosol)
   Genes: 1624_._26_._peg_._1132 or 1624_._26_._peg_._1702
Subsystem: heterolactic fermentation

1. F(1)-ATPase, EC 3.6.3.14, 7.1.2.2
   ADP [cytosol] + Phosphate [cytosol] + 4 H+ [extracellular] ⇌ H2O [cytosol] + ATP [cytosol] + 3 H+ [cytosol]
   Genes: 1624_._26_._peg_._242 and 1624_._26_._peg_._243 and 1624_._26_._peg_._244 and 1624_._26_._peg_._245 and 1624_._26_._peg_._246
Subsystem: ATP biosynthesis

1. (S)-malate hydro-lyase (fumarate-forming), EC 4.2.1.2
   L-Malate ⇌ H2O + Fumarate  (cytosol)
   Genes: 1624_._26_._peg_._459
Subsystem: Citrate cycle (TCA cycle)

1. CTP:3-deoxy-D-manno-octulosonate cytidylyltransferase, EC 2.7.7.38
   CTP + KDO → PPi + H+ + CMP-KDO  (cytosol)
   Genes: 1624_._26_._peg_._932
Subsystem: Lipopolysaccharide biosynthesis

1. D-lactate dehydrogenase, EC 1.1.-.-, 1.1.2.4, 1.1.5.-
   D-Lactate + Ubiquinone-8 → Pyruvate + Ubiquinol-8  (cytosol)
   Genes: 1624_._26_._peg_._1501 or 1624_._26_._peg_._53
Subsystem: superpathway of methylglyoxal degradation

1. dihydronicotinamide adenine dinucleotide-coenzyme Q reductase, EC 1.6.5.2, 1.6.5.3, 1.6.5.9
   NADH + H+ + Ubiquinone-8 → NAD + Ubiquinol-8  (cytosol)
   Genes: 1624_._26_._peg_._1124 or 1624_._26_._peg_._1758 or 1624_._26_._peg_._874
Subsystem: aerobic respiration I (cytochrome c)

1. 3-Ketolactose galactohydrolase, EC 3.2.1.23
   H2O + 3-Ketolactose ⇌ beta-D-Glucose + 3-Keto-beta-D-galactose  (cytosol)
   Genes: 1624_._26_._peg_._1628
Subsystem: lactose degradation II

1. (3S)-3-Hydroxyacyl-CoA:NAD+ oxidoreductase, EC 1.1.1.35
   NAD + (Hydroxymethylphenyl)succinyl-CoA ⇌ NADH + H+ + Benzoylsuccinyl-CoA  (cytosol)
   Genes: 1624_._26_._peg_._1122
Subsystem: Toluene degradation

1. violaxanthin-neoxanthin isomerase (epoxide-opening), EC 5.3.99.9
   Violaxanthin ⇌ Neoxanthin  (cytosol)
   Genes: 1624_._26_._peg_._1164 or 1624_._26_._peg_._1177 or 1624_._26_._peg_._1350 or 1624_._26_._peg_._647
2. violaxanthin-neoxanthin isomerase (epoxide-opening), EC 5.3.99.9
   9'-cis-Neoxanthin ⇌ 9-cis-Violaxanthin  (cytosol)
   Genes: 1624_._26_._peg_._1164 or 1624_._26_._peg_._1177 or 1624_._26_._peg_._1350 or 1624_._26_._peg_._647
Subsystem: Carotenoid biosynthesis

1. (Z)-phenylacetaldehyde-oxime hydro-lyase, EC 4.99.1.7
   (Z)-Phenylacetaldehyde oxime ⇌ H2O + Benzyl cyanide  (cytosol)
   Genes: 1624_._26_._peg_._1611
Subsystem: Cyanoamino acid metabolism

1. Trichloroethanol:NAD+ oxidoreductase, EC 1.1.1.1
   NADH + H+ + Chloral hydrate ⇌ H2O + NAD + Trichloroethanol  (cytosol)
   Genes: 1624_._26_._peg_._1005 or 1624_._26_._peg_._940
Subsystem: Metabolism of xenobiotics by cytochrome P450

1. CMP-N-acetylneuraminate:alpha-N-acetylneuraminyl-2,3-beta-D-galactoside alpha-2,8-N-acetylneuraminyltransferase, EC 2.4.99.8
   CMP-N-acetylneuraminate + GM3 ⇌ CMP + H+ + GD3  (cytosol)
   Genes: 1624_._26_._peg_._1269
2. D-Galactosyl-N-acetyl-D-galactosaminyl-(N-acetylneuraminyl)-D- galactosyl-D-glucosylceramide galactohydrolase, EC 3.2.1.23
   H2O + GM1 ⇌ Galactose + GM2  (cytosol)
   Genes: 1624_._26_._peg_._1628
Subsystem: Glycosphingolipid biosynthesis - ganglio series

1. S-methylmethionine homocysteine transmethylase, EC 2.1.1.10
   Homocysteine + S-Methyl-L-methionine ⇌ 2 L-Methionine + H+  (cytosol)
   Genes: 1624_._26_._peg_._1339
Subsystem: L-methionine salvage from L-homocysteine

1. rxn04658, EC 1.2.1.-
   NADPH + H+ + N2-Acetyl-L-aminoadipyl-delta-phosphate → NADP + Phosphate + N2-Acetyl-L-aminoadipate semialdehyde  (cytosol)
   Genes: 1624_._26_._peg_._1565
Subsystem: L-lysine biosynthesis V

1. 5-fluorouridine monophosphate:diphosphate phospho-alpha-D-ribosyl-transferase, EC 2.4.2.10
   PRPP + 5-FU ⇌ PPi + 5-Fluorouridine monophosphate  (cytosol)
   Genes: 1624_._26_._peg_._61
2. 5'-deoxy-5-fluorocytidine aminohydrolase, EC 3.5.4.5
   H2O + H+ + 5'-Deoxy-5-fluorocytidine ⇌ NH3 + Doxifluridine  (cytosol)
   Genes: 1624_._26_._peg_._1266
Subsystem: Drug metabolism - other enzymes

1. AMID5, EC 3.5.1.4
   H2O + Acrylamide → NH3 + Acrylate  (cytosol)
   Genes: 1624_._26_._peg_._1745
Subsystem: Styrene degradation

1. methyloxaloacetate carboxy-lyase (2-oxobutanoate-forming), EC 4.1.1.3
   CO2 + 2-Oxobutyrate ⇌ H+ + Methyloxaloacetate  (cytosol)
   Genes: 1624_._26_._peg_._275
Subsystem: C5-Branched dibasic acid metabolism

1. 4-Hydroxyphenylpyruvate:oxygen oxidoreductase (decarboxylating), EC 1.2.3.13
   O2 + 2 p-hydroxyphenylpyruvate ⇌ 2 CO2 + 2 4-Hydroxyphenylacetate  (cytosol)
   Genes: 1624_._26_._peg_._1225 or 1624_._26_._peg_._616
2. 3,4-Dihydroxyphenylethyleneglycol:NAD+ oxidoreductase, EC 1.1.1.1
   NAD + 3,4-Dihydroxyphenylethyleneglycol ⇌ NADH + H+ + 3,4-Dihydroxymandelaldehyde  (cytosol)
   Genes: 1624_._26_._peg_._1005 or 1624_._26_._peg_._940
Subsystem: Tyrosine metabolism

1. ATP:Sedoheptulose 7-phosphate 1-phosphotransferase, EC 2.7.1.11
   ATP + Sedoheptulose7-phosphate ⇌ ADP + H+ + Sedoheptulose 1,7-bisphosphate  (cytosol)
   Genes: 1624_._26_._peg_._397 or (1624_._26_._peg_._1249 or 1624_._26_._peg_._575)
Subsystem: sedoheptulose bisphosphate bypass

1. dTDP-4-amino-4,6-dideoxy-D-glucose ammonia-lyase(dTDP-3-oxo-4,6-dideoxy-D-glucose-forming), EC 4.3.1.-
   dTDP-4-amino-4,6-dideoxy-D-glucose ⇌ NH3 + dTDP-3-oxo-4,6-dideoxy-D-glucose  (cytosol)
   Genes: 1624_._26_._peg_._1837
Subsystem: Polyketide sugar unit biosynthesis

1. D-glucose-6-phosphate:NADP+ 1-oxidoreductase, EC 1.1.1.363, 1.1.1.49
   NADP + D-glucose-6-phosphate ⇌ NADPH + H+ + 6-phospho-D-glucono-1-5-lactone  (cytosol)
   Genes: 1624_._26_._peg_._101
Subsystem: pentose phosphate pathway (oxidative branch) I

1. S-adenosyl-L-methionine:S-adenosyl-L-methionine 3-amino-3-carboxypropyltransferase, EC 2.5.1.43
   3 S-Adenosyl-L-methionine ⇌ 4 H+ + 3 5-Methylthioadenosine + Nicotianamine  (cytosol)
   Genes: 1624_._26_._peg_._1365
Subsystem: 2'-deoxymugineic acid phytosiderophore biosynthesis

1. D-Arabinonate hydro-lyase, EC 4.2.1.5
   D-Arabinonate ⇌ H2O + 2-Dehydro-3-deoxy-D-xylonate  (cytosol)
   Genes: 1624_._26_._peg_._574
Subsystem: superpathway of pentose and pentitol degradation

1. Squalene synthase, EC 2.5.1.21
   NADP + 2 PPi + H+ + Supraene → NADPH + 2 Farnesyldiphosphate  (cytosol)
Subsystem: superpathway of ergosterol biosynthesis I

1. (S)-3-methyl-2-oxopentanoate:NAD+ 2-oxidoreductase (CoA-methylbutanoylating), EC 1.2.1.-, 1.2.1.25
   NAD + CoA + 3MOP → NADH + CO2 + 2-Methylbutyryl-CoA  (cytosol)
Subsystem: L-isoleucine degradation I

1. UDP-N-acetyl-D-glucosamine:undecaprenyl-phosphate N-acetyl-D-glucosamine phosphotransferase, EC 2.7.8.33
   UDP-N-acetylglucosamine + Undecaprenylphosphate → UMP + Undecaprenyl diphospho N-acetyl-glucosamine  (cytosol)
Subsystem: enterobacterial common antigen biosynthesis

1. 4-methyl-2-oxopentanoate:NAD+ oxidoreductase (CoA-mehtylpropanoylating), EC 1.2.1.25
   NAD + CoA + 4MOP → NADH + CO2 + Isovaleryl-CoA  (cytosol)
Subsystem: L-leucine degradation I